One subsystem of Lactobacillus mellis strain Hon2 (Tjmoutinho/Lactobacillus), a genome-scale metabolic model of Bombilactobacillus mellis: 3 reactions and 2 genes.
The model file names no subsystems; reactions are grouped by the subsystem or pathway that their identifiers have in BiGG, VMH, KEGG or MetaCyc, so a group may be only a fragment of its pathway.

- H2O + GTP → Formate + H+ + 7,8-Dihydroneopterin 3'-triphosphate in the cytosol. GTP 7,8-8,9-dihydrolase (EC 3.5.4.16), encoded by 1218508_._4_._peg_._218 or 1218508_._4_._peg_._835.
- 1-4-Dihydroxy-2-naphthoate + Farnesylfarnesylgeraniol → CO2 + PPi + 2-Demethylmenaquinol 8 in the cytosol. 1,4-dihydroxy-2-naphthoate octaprenyltransferase (EC 2.5.1.74), no gene assigned.
- S-Adenosyl-L-methionine + 2-Demethylmenaquinol 8 → S-Adenosyl-homocysteine + H+ + Menaquinol 8 in the cytosol. S-adenosylmethione:2-demthylmenaquinole methyltransferase (menaquinone 8) (EC 2.1.1.163), no gene assigned.

Subsystem: superpathway of chorismate metabolism